Inositol phosphate metabolism in Salmonella enterica subsp enterica serovar Weltevreden str 2007 60 3289 1
Subsystem of AGORA2 Salmonella enterica subsp enterica serovar Weltevreden str 2007 60 3289 1, a genome-scale metabolic model of Salmonella enterica subsp enterica serovar Weltevreden str 2007 60 3289 1, version 2.01. It holds 8 reactions and 5 genes.

1. 2-Inosose dehydratase, EC 4.2.1.44
   2-Inosose -> D-2,3-Diketo 4-deoxy-epi-inositol + H2O  (cytosol)
   Genes: Salmonella_enterica_subsp_enterica_serovar_Weltevreden_str_2007_60_3289_1__.RAST.CDS.503

2. D-2,3-Diketo 4-deoxy-epi-inositol dehydratase, EC 3.7.1
   D-2,3-Diketo 4-deoxy-epi-inositol + H2O -> 2-deoxy-5-keto-D-gluconic acid + H+  (cytosol)
   Genes: Salmonella_enterica_subsp_enterica_serovar_Weltevreden_str_2007_60_3289_1__.RAST.CDS.510

3. 5-deoxy-glucuronate isomerase (EC 5.3.1.-), EC 5.3.1.30
   5-Deoxy glucuronic acid <-> 2-deoxy-5-keto-D-gluconic acid  (cytosol)
   Genes: Salmonella_enterica_subsp_enterica_serovar_Weltevreden_str_2007_60_3289_1__.RAST.CDS.499

4. 2-Deoxy-5-Keto-D-gluconate kinase, EC 2.7.1.92
   ATP + 2-deoxy-5-keto-D-gluconic acid -> ADP + 6-phosphonato-5-dehydro-2-deoxy-D-gluconate(3-) + H+  (cytosol)
   Genes: Salmonella_enterica_subsp_enterica_serovar_Weltevreden_str_2007_60_3289_1__.RAST.CDS.499 and Salmonella_enterica_subsp_enterica_serovar_Weltevreden_str_2007_60_3289_1__.RAST.CDS.508

5. D-2,3-Dikety 4-deoxy-epi-inisitol dehydratase, EC 3.7.1.22
   D-2,3-Diketo 4-deoxy-epi-inositol + H2O -> 5-Deoxy glucuronic acid + H+  (cytosol)
   Genes: Salmonella_enterica_subsp_enterica_serovar_Weltevreden_str_2007_60_3289_1__.RAST.CDS.510

6. Myo-Inositol 1-Phosphatase, EC 3.1.3.25
   H2O + 1D-myo-inositol 1-phosphate(2-) -> myo-inositol + phosphate  (cytosol)
   Genes: Salmonella_enterica_subsp_enterica_serovar_Weltevreden_str_2007_60_3289_1__.RAST.CDS.2175

7. Myo-Inositol 3-Phosphatase, EC 3.1.3.25
   H2O + 1D-myo-inositol 3-phosphate(2-) -> myo-inositol + phosphate  (cytosol)
   Genes: Salmonella_enterica_subsp_enterica_serovar_Weltevreden_str_2007_60_3289_1__.RAST.CDS.2175

8. Myo-Inositol 4-Phosphatase, EC 3.1.3.25
   H2O + 1D-myo-inositol 4-phosphate(2-) -> myo-inositol + phosphate  (cytosol)
   Genes: Salmonella_enterica_subsp_enterica_serovar_Weltevreden_str_2007_60_3289_1__.RAST.CDS.2175